One subsystem of GCA_013009555.1 (dienerlab/2026_strain_course), a genome-scale metabolic model of an organism or community that the file does not name: 6 reactions and 4 genes.

1. acetyl-CoA:L-serine O-acetyltransferase, EC 2.3.1.30
   Acetyl-CoA + L-Serine => CoA + O-Acetyl-L-serine  (cytosol)
   Genes: CP046176_1_4406

2. O3-acetyl-L-serine:hydrogen-sulfide 2-amino-2-carboxyethyltransferase, EC 2.5.1.47
   O-Acetyl-L-serine + H2S => Acetate + L-Cysteine  (cytosol)
   Genes: CP046176_1_3650

3. O3-Acetyl-L-serine acetate-lyase (adding hydrogen sulfide), EC 2.5.1.47
   O-Acetyl-L-serine + H2S2O3 <=> H+ + Acetate + S-sulfocysteine  (cytosol)
   Genes: CP046176_1_3650

4. cysteine synthase (Selenide), EC 2.5.1.47
   O-Acetyl-L-serine + Selenide <=> H+ + Acetate + L-Selenocysteine  (cytosol)
   Genes: CP046176_1_3650

5. O3-Acetyl-L-serine acetate-lyase (adding hydrogen sulfide), EC 2.5.1.47
   O-Acetyl-L-serine + Selenide => H+ + Acetate + Selenocysteine  (cytosol)
   Genes: CP046176_1_3650

6. O3-acetyl-L-serine:thiosulfate 2-amino-2-carboxyethyltransferase (reducing, L-cysteine-forming), EC 2.5.1.49
   O-Acetyl-L-serine + H2S2O3 + trdrd => H+ + Acetate + L-Cysteine + Sulfite + trdox  (cytosol)
   Genes: CP046176_1_1589 or CP046176_1_3650 or CP046176_1_4005

Subsystem: L-cysteine biosynthesis I